One subsystem of EMBL GEMs Bacillus testis SIT10, a genome-scale metabolic model of Bacillus testis SIT10: 3 reactions and 8 genes.
The model file names no subsystems; reactions are grouped by the subsystem or pathway that their identifiers have in BiGG, VMH, KEGG or MetaCyc, so a group may be only a fragment of its pathway.

1. Alcohol dehydrogenase  glycerol  NADP, EC 1.1.1.72
   D-Glyceraldehyde + H+ + NADPH -> Glycerol + NADP+  (cytosol)
   Genes: WP_050613396.1 or WP_050615643.1

2. Dihydroxyacetone kinase, EC 2.7.1.29
   ATP + Dihydroxyacetone -> ADP + Dihydroxyacetone phosphate + H+  (cytosol)
   Genes: WP_050613892.1 or WP_050615474.1

3. D-Glyceraldehyde dehydrogenase, EC 1.2.1.3
   D-Glyceraldehyde + H2O + NAD+ -> (R)-Glycerate + 2 H+ + NADH  (cytosol)
   Genes: WP_050614948.1 or WP_050615072.1 or WP_050615654.1 or WP_075050789.1

Genes: WP_050613396.1, WP_050615643.1, WP_050613892.1, WP_050615474.1, WP_050614948.1, WP_050615072.1, WP_050615654.1, WP_075050789.1

Subsystem: Glycerolipid metabolism